Phenylalanine metabolism in Campylobacter coli 15-537360
Subsystem of 1358410.3 (emmamglass/Bacterial_Pathogens_GENRE_Database), a genome-scale metabolic model of Campylobacter coli 15-537360. It holds 7 reactions and 9 genes.
The model file names no subsystems; reactions are grouped by the subsystem or pathway that their identifiers have in BiGG, VMH, KEGG or MetaCyc, so a group may be only a fragment of its pathway.
Gene identifiers with a prefix, such as crx:CRECT_1183, appear to be sequence matches in KEGG and can belong to other species.

- 2-Hydroxy-6-ketononatrienedioate + H2O => Fumarate + Oxopent-4-enoate + H+ in the cytosol. 2-hydroxy-6-ketononotrienedioate hydrolase (EC 3.7.1.-, 3.7.1.14), encoded by crx:CRECT_1183.
- 2-Hydroxy-6-oxonona-2,4-diene-1,9-dioate + H2O => Succinate + H+ + Oxopent-4-enoate in the cytosol. 2-Hydroxy-6-Oxonona-2,4-Diene-1,9-Dioate Succinylhydrolase (EC 3.7.1.-, 3.7.1.14), encoded by crx:CRECT_1183.
- (3S)-3-Hydroxyadipyl-CoA + NAD <=> 3-Oxoadipyl-CoA + NADH + H+ in the cytosol. 3-Hydroxyadipyl-Coa Dehydrogenase (EC 1.1.1.157, 1.1.1.35), encoded by cjz:M635_02310.
- L-Glutamate + Phenylpyruvate <=> 2-Oxoglutarate + L-Phenylalanine in the cytosol. Phenylalanine Transaminase (EC 2.6.1.1, 2.6.1.5, 2.6.1.57), encoded by ccc:G157_07065 or ccq:N149_0703.
- 2-Phenylacetamide + H2O + H+ <=> NH3 + PACT in the cytosol. 2-phenylacetamide amidohydrolase (EC 3.5.1.4), encoded by vei:Veis_0353 or lagg:B0E33_10030.
- PACT + ATP + CoA => Phenylacetyl-CoA + PPi + AMP + 2 H+ in the cytosol. Phenylacetate-Coa Ligase (EC 6.2.1.30), encoded by dwd:DSCW_47150 or dba:Dbac_1405.
- Hippurate + H2O <=> Glycine + Benzoate in the cytosol. N-Benzoylglycine amidohydrolase (EC 3.5.1.32), encoded by thd:BHV28_17330.